Anaplerotic Reactions in Helicobacter pylori 26695
Subsystem of Published model iIT341, a genome-scale metabolic model of Helicobacter pylori 26695. It holds 3 reactions and 1 gene.
The model file names no subsystems; reactions are grouped by the subsystem or pathway that their identifiers have in BiGG, VMH, KEGG or MetaCyc, so a group may be only a fragment of its pathway.

reaction | equation | compartment | EC | gene rule | PMID
MALS: malate synthase | Acetyl-CoA + Glyoxylate + H2O → CoA + H+ + L-Malate | cytosol | 2.3.3.9 | - | -
ME1_rev: malic enzyme | L-Malate + NAD+ ⇌ CO2 + NADH + Pyruvate | cytosol | 1.1.1.38, 1.1.1.39 | - | -
PPA: inorganic diphosphatase | H2O + Diphosphate → H+ + 2 Phosphate | cytosol | 3.6.1.1 | HP0620 | -